Tyrosine metabolism in Homo sapiens
Subsystem of blankName (saracardoso/Metabolic_Models), a genome-scale metabolic model of Homo sapiens. It holds 53 reactions and 40 genes.

1. MAR04681, EC 4.1.1.28
   H+ + phenylalanine -> CO2 + phenethylamine  (cytosol)
   Genes: DDC

2. MAR04682, EC 1.4.3.4, 1.4.3.21
   H2O + O2 + phenethylamine -> H+ + H2O2 + NH3 + phenylacetaldehyde  (cytosol)
   Genes: AOC1 or MAOB or AOC3 or AOC2 or MAOA Closed in the default model.

3. MAR04683, EC 1.2.1.5, 1.2.1.39
   H2O + NAD+ + phenylacetaldehyde -> 2 H+ + NADH + phenylacetate  (cytosol)
   Genes: ALDH3B1 or ALDH3A1 or ALDH3B2 or ALDH1A3
   Evidence: PMID 15230339 Closed in the default model.

4. MAR04686, EC 1.2.1.5
   2 H+ + NADPH + phenylacetate -> H2O + NADP+ + phenylacetaldehyde  (cytosol)
   Genes: ALDH3B1 or ALDH3A1 or ALDH3B2 or ALDH1A3
   Evidence: PMID 17379813, 18621017 Closed in the default model.

5. Formation of Tyraminium (MAR11224)
   H+ + NADPH + O2 + phenethylamine -> H2O + NADP+ + tyramine  (cytosol)
   Evidence: PMID 23683503

6. MAR08535, EC 2.8.2.1
   PAPS + tyramine -> H+ + PAP + tyramine-O-sulfate  (cytosol)
   Genes: SULT1A1 or SULT1A2 or SULT1A4 or SULT1A3 Closed in the default model.

7. Formation of Dopamine (MAR11225)
   H+ + NADPH + O2 + tyramine -> dopamine + H2O + NADP+  (cytosol)
   Evidence: PMID 23683503 Closed in the default model.

8. MAR07689, EC 2.8.2.1
   dopamine + PAPS -> dopamine-3-O-sulfate + H+ + PAP  (cytosol)
   Genes: SULT1A1 or SULT1A2 or SULT1A4 or SULT1A3

9. Dopamine 4-O-Sulfotransferase (MAR12001), EC 2.8.2.1
   dopamine + PAPS -> H+ + PAP + Dopamine 4-O-Sulphate  (cytosol)
   Genes: SULT1A1 or SULT1A3
   Evidence: PMID 23683503

10. Dopamine 4-O-Glucuronidation (MAR12002), EC 2.4.1.17
   dopamine + UDP-glucuronate -> H+ + UDP + Dopamine-4-O-Glucuronide  (cytosol)
   Genes: (CHPF and CHSY1) or CSGALNACT1 or CSGALNACT2 or CHSY3
   Evidence: PMID 19116261

11. Dopamine 3-O-Glucuronidation (MAR12003), EC 2.4.1.17
   dopamine + UDP-glucuronate -> H+ + UDP + Dopamine-3-O-Glucuronide  (cytosol)
   Genes: (CHPF and CHSY1) or CSGALNACT1 or CSGALNACT2 or CHSY3
   Evidence: PMID 23683503

12. Tyrosinase: Dopamine Oxidation (MAR12004), EC 1.14.18.1
   2 dopamine + O2 -> 2 dopamine-O-quinone + 2 H2O  (cytosol)
   Genes: TYR
   Evidence: PMID 10563835 Closed in the default model.

13. Dopamine-O-Quinone Cysteine Addition (MAR12018)
   cysteine + dopamine-O-quinone -> 5-S-Cysteinyldopamine  (cytosol)
   Evidence: PMID 9952424 Closed in the default model.

14. MAR04702, EC 4.1.1.-
   homogentisate + NADPH + O2 -> CO2 + gentisate aldehyde + H2O + NADP+  (cytosol)

15. MAR04703, EC 1.2.1.29
   gentisate aldehyde + H2O + NAD+ -> 2,5-dihydroxybenzoate + 2 H+ + NADH  (cytosol)
   Genes: AOX1
   Evidence: PMID 11569919, 16143537 Closed in the default model.

16. MAR04704, EC 1.2.3.1
   gentisate aldehyde + H2O + O2 -> 2,5-dihydroxybenzoate + H+ + H2O2  (cytosol)
   Genes: AOX1
   Evidence: PMID 11569919, 16143537

17. MAR07701, EC 1.11.1.-, 1.6.3.1
   H+ + NADPH + O2 -> H2O2 + NADP+  (cytosol)
   Genes: DUOX1 or DUOX2 Closed in the default model.

18. MAR08094
   noradrenaline + PAPS -> H+ + norepinephrine sulfate + PAP  (cytosol)
   Genes: SULT1A3

19. MAR08529, EC 1.4.3.6, 1.4.3.21, 1.4.3.22
   H2O + methylamine + O2 -> formaldehyde + H+ + H2O2 + NH3  (cytosol)
   Genes: AOC1 or AOC3 or AOC2 Closed in the default model.

20. MAR03935, EC 4.4.1.22
   formaldehyde + GSH <-> hydroxymethylglutathione  (cytosol)
   Genes: HMGCL

21. MAR08530, EC 1.1.1.1
   formaldehyde + GSH + NAD+ -> formylglutathione + H+ + NADH  (cytosol)
   Genes: ADHFE1 or ADH6 or ADH1A or ADH7 or ADH1B or ADH5 or ADH4 or ADH1C Closed in the default model.

22. MAR08534, EC 2.8.2.1
   PAPS + triiodothyronine -> 3,5,3-triiodothyronine-4-sulfate + H+ + PAP  (cytosol)
   Genes: SULT1A1 or SULT1A2 or SULT1A4 or SULT1A3 Closed in the default model.

23. MAR08537, EC 1.14.16.2
   O2 + tetrahydrobiopterin + tyrosine -> 4alpha-hydroxytetrahydrobiopterin + L-dopa  (cytosol)
   Genes: TH

24. MAR08542, EC 1.14.18.1
   2 L-dopa + O2 -> 2 H2O + 2 L-dopaquinone  (cytosol)
   Genes: TYR

25. MAR08541, EC 1.14.18.1
   O2 + 2 tyrosine -> 2 L-dopa  (cytosol)
   Genes: TYR Closed in the default model.

26. Methylamine Oxidase (MAR01515), EC 1.4.3.6
   H2O + methylamine + O2 -> formaldehyde + H2O2 + NH4+  (cytosol)
   Genes: AOC1 or AOC3 or AOC2
   Evidence: PMID 11136547, 14715500, 9131641 Closed in the default model.

27. Acetylation of Tyrosine (MAR11458), EC 2.3.1.1
   acetyl-CoA + tyrosine -> CoA + H+ + N-Acetyl-Tyrosine  (mitochondria)
   Evidence: PMID 7705801, 2507878, 11005799 Closed in the default model.

28. Alternative Route for Formation of Succinylacetone, from Fumarylacetoacetate (MAR11462)
   fumarylacetoacetate + H+ + NADH -> NAD+ + Succinyl-Acetoacetate  (cytosol)
   Evidence: PMID 270706, 8790725, 12052898, 16448836, 7246125, 8776026

29. Alternative Route for Formation of Succinylacetone, from Succinyl-Acetoacetate (MAR11464)
   H+ + Succinyl-Acetoacetate -> CO2 + Succinylacetone  (cytosol)
   Evidence: PMID 270706, 8790725, 12052898, 16448836, 7246125, 8776026

30. Alternative Route for Formation of Succinylacetone, from Maleylacetoacetate (MAR11463)
   4-maleylacetoacetate + H+ + NADH -> NAD+ + Succinyl-Acetoacetate  (cytosol)
   Evidence: PMID 270706, 8790725, 12052898, 16448836, 7246125, 8776026 Closed in the default model.

31. Formation of Vanilpyruvic Acid from Vanilalanine (MAR11467), EC 2.6.1.2
   3-O-methyldopa + AKG -> glutamate + Vanilpyruvic Acid  (cytosol)
   Genes: GPT2 or GPT Closed in the default model.

32. Formation of Vanil-Lactate (MAR11468)
   H+ + NADH + Vanilpyruvic Acid -> NAD+ + Vanil-Lactate  (cytosol) Closed in the default model.

33. Acetylation of 3-Methoxy-Tyrosine (MAR11470)
   acetyl-CoA + 3-O-methyldopa -> CoA + H+ + N-Acetylvanilalanine  (mitochondria) Closed in the default model.

34. 3, 4-Dihydroxyphenylethanol:NADP+ Reductase (MAR12005), EC 1.1.1.2
   3,4-dihydroxyphenylacetaldehyde + H+ + NADPH -> NADP+ + 3,4-Dihydroxyphenylethanol  (cytosol)
   Genes: AKR1A1
   Evidence: PMID 10797558

35. Gamma-Glutamyltransferase (MAR12014), EC 2.3.2.2
   H2O + 5-S-glutathionyl-L-dopa <-> glutamate + 5-S-Cysteinylglycine Dopa  (extracellular)
   Genes: GGT5
   Evidence: PMID 9195564

36. Cysteinylglycine Dipeptidase (MAR12015)
   H2O + 5-S-Cysteinylglycine Dopa -> glycine + 5-S-cysteinyldopa  (extracellular)
   Evidence: PMID 9195564 Closed in the default model.

37. MAR04685, EC 1.2.1.5, 1.2.1.39
   H2O + NAD+ + phenylacetaldehyde -> 2 H+ + NADH + phenylacetate  (mitochondria)
   Genes: ALDH3B1 or ALDH3A1 or ALDH3B2 or ALDH1A3
   Evidence: PMID 15230339 Closed in the default model.

38. MAR04687, EC 1.2.1.5
   2 H+ + NADPH + phenylacetate -> H2O + NADP+ + phenylacetaldehyde  (mitochondria)
   Genes: ALDH3B1 or ALDH3A1 or ALDH3B2 or ALDH1A3
   Evidence: PMID 17379813, 18621017 Closed in the default model.

39. MAR06988, EC 1.11.1.8
   2 H+ + H2O2 + 2 iodide -> 2 H2O + iodine  (cytosol)
   Genes: TPO

40. MAR08543, EC 1.11.1.8
   3-iodo-L-tyrosine + iodine -> 3,5-diiodo-L-tyrosine + H+ + iodide  (cytosol)
   Genes: TPO

41. MAR08544, EC 1.11.1.8
   iodine + tyrosine -> 3-iodo-L-tyrosine + H+ + iodide  (cytosol)
   Genes: TPO

42. MAR08533, EC 1.14.18.1
   2 2-carboxy-2,3-dihydro-5,6-dihydroxyindole + O2 -> 2 H2O + 2 L-dopachrome  (cytosol)
   Genes: TYR Closed in the default model.

43. MAR09733
   H+ + L-dopachrome -> CO2 + 5,6-dihydroxyindole  (cytosol) Closed in the default model.

44. MAR09734, EC 1.14.18.1
   O2 + 2 5,6-dihydroxyindole -> 2 H2O + 2 indole-5,6-quinone  (cytosol)
   Genes: TYR Closed in the default model.

45. MAR08540
   5,6-dihydroxyindole-2-carboxylate + O2 + indole-5,6-quinone -> H2O + eumelanin  (cytosol) Closed in the default model.

46. RE3198C (MAR03599)
   H+ + L-dopachrome + NADH -> 2-carboxy-2,3-dihydro-5,6-dihydroxyindole + NAD+  (cytosol)
   Evidence: PMID 11744399 Closed in the default model.

47. L-Dopachrome Decarboxylation (MAR12012)
   H+ + L-dopachrome -> CO2 + dopaminochrome  (cytosol)
   Evidence: PMID 23683503 Closed in the default model.

48. 2, 3-Dihydro-1H-Indole-5, 6-Dione Tautomerization (MAR12022)
   2,3-Dihydro-1H-Indole-5,6-Dione <-> dopaminochrome  (cytosol)

49. Tyrosinase: 5, 6-Dihydroxyindole Oxygen Oxidoreductase (MAR12024), EC 1.14.18.1
   2 dopaminochrome + O2 -> 2 H2O + 2 indole-5,6-quinone  (cytosol)
   Genes: TYR
   Evidence: PMID 24548101 Closed in the default model.

50. Leukoaminochrome Autoxidation (MAR12019)
   leukoaminochrome + O2 -> H2O2 + 2,3-Dihydro-1H-Indole-5,6-Dione  (cytosol)
   Evidence: PMID 22966478 Closed in the default model.

51. Dt-Diaphorase: NADP Quinone Oxireductase (MAR12020)
   H+ + NADPH + 2,3-Dihydro-1H-Indole-5,6-Dione -> leukoaminochrome + NADP+  (cytosol)
   Genes: NQO1
   Evidence: PMID 22966478

52. Dt-Diaphorase: NAD Quinone Oxireductase (MAR12021)
   H+ + NADH + 2,3-Dihydro-1H-Indole-5,6-Dione -> leukoaminochrome + NAD+  (cytosol)
   Genes: NQO1
   Evidence: PMID 22966478

53. 2, 3-Dihydro-1H-Indole-5, 6-Dione Glutathione Conjugation (MAR12023), EC 2.5.1.18
   GSH + 2,3-Dihydro-1H-Indole-5,6-Dione <-> 4-S-Glutathionyl-5,6-Dihydroxyindoline  (cytosol)
   Genes: GSTM2
   Evidence: PMID 24548101

Genes: HMGCL, DDC, AOC1, MAOB, AOC3, AOC2, MAOA, ALDH3B1, ALDH3A1, ALDH3B2, ALDH1A3, AOX1, TPO, SULT1A1, SULT1A2, SULT1A4, SULT1A3, DUOX1, DUOX2, ADHFE1, ADH6, ADH1A, ADH7, ADH1B, ADH5, ADH4, ADH1C, TYR, TH, GPT2, GPT, CHPF, CHSY1, CSGALNACT1, CSGALNACT2, CHSY3, AKR1A1, GGT5, NQO1, GSTM2